One subsystem of S1SBMLmodel (Benjamin-Reyes-S/MitoCore-curation-workflow), a genome-scale metabolic model of Homo sapiens: 3 reactions and 4 genes.

1. HOXG Heme + 3 NADPH + 3 Oxygen --> Globin + Biliverdin + CO + Fe2+ + 3 NADP + 3 H2O, EC 1.14.99.3, 1.14.14.18
   3 Oxygen + 5 H + 3 NADPH + Heme → 3 H2O + 3 NADP + Biliverdin + CO + Fe2  (cytosol)
   Genes: HMOX1 or HMOX2
   KEGG R00311; MetaNetX MNXR100681

2. BILIRED Biliverdin + NADPH + H+ --> Bilirubin + NADP+, EC 1.3.1.24
   H + NADPH + Biliverdin → NADP + Bilirubin  (cytosol)
   Genes: BLVRB or BLVRA
   Rhea 15793; KEGG R02393; MetaNetX MNXR153102

3. BILIRED2 MitoCore Biliverdin + NADH + H+ --> Bilirubin + NAD+, EC 1.3.1.24
   H + NADH + Biliverdin → NAD + Bilirubin  (cytosol)
   Genes: BLVRA or BLVRB
   Rhea 15797; KEGG R02391; MetaNetX MNXR96260

Genes: HMOX1, HMOX2, BLVRB, BLVRA

Subsystem: Haem Degradation